One subsystem of SRR9219957.asm1 (Gibbons-Lab/2021_microbiome_course_data), a genome-scale metabolic model of an organism or community that the file does not name: 94 reactions and 15 genes.
The model file names no subsystems; reactions are grouped by the subsystem or pathway that their identifiers have in BiGG, VMH, KEGG or MetaCyc, so a group may be only a fragment of its pathway.

reaction | equation | compartment | EC | gene rule | PMID
2-acyl-glycerophospho-ethanolamine acyltransferase (n-C14:1) | 2-Acyl-sn-glycero-3-phosphoethanolamine (n-C14:1) + ATP + Tetradecenoate (n-C14:1) -> AMP + Phosphatidylethanolamine (ditetradec-7-enoyl, n-C14:1) + Diphosphate | cytosol | - | - | -
Acyl-(acyl carrier protein):phosphate acyltransferase (C12:0) | Dodecanoyl-ACP (n-C12:0ACP) + H+ + Phosphate -> Acyl carrier protein + Dodecanoly-phosphate (n-C12:0) | cytosol | - | k141_44_73 or (k141_44_72 and k141_44_73) | -
Acyl-phosphate:glycerol-3-phosphate acyltransferase (C12:0) | Dodecanoly-phosphate (n-C12:0) + Glycerol 3-phosphate -> 1-dodecanoyl-sn-glycerol 3-phosphate + H+ + Phosphate | cytosol | - | k141_22_39 | -
1-tetradecanoyl-sn-glycerol 3-phosphate O-acyltransferase (n-C12:0) | 1-dodecanoyl-sn-glycerol 3-phosphate + Dodecanoyl-ACP (n-C12:0ACP) -> Acyl carrier protein + 1,2-didodecanoyl-sn-glycerol 3-phosphate | cytosol | 2.3.1.51 | - | -
CDP-diacylglycerol synthetase (n-C12:0) | CTP + H+ + 1,2-didodecanoyl-sn-glycerol 3-phosphate -> CDP-1,2-didodecanoylglycerol + Diphosphate | cytosol | 2.7.7.41 | k141_7_51 | -
Phosphatidylglycerol synthase (n-C12:0) | CDP-1,2-didodecanoylglycerol + Glycerol 3-phosphate -> CMP + H+ + Phosphatidylglycerophosphate (didodecanoyl, n-C12:0) | cytosol | 2.7.8.5 | k141_36_52 or k141_54_52 | -
Phosphatidylglycerol phosphate phosphatase (n-C14:0) | H2O + Phosphatidylglycerophosphate (didodecanoyl, n-C12:0) -> Phosphatidylglycerol (didodecanoyl, n-C12:0) + Phosphate | cytosol | 3.1.3.27 | - | -
Acyl-(acyl carrier protein):phosphate acyltransferase (C14:1) | H+ + Phosphate + Cis-tetradec-7-enoyl-[acyl-carrier protein] (n-C14:1) -> Acyl carrier protein + Tetradecanoyl-phosphate (n-C14:1) | cytosol | - | k141_44_73 or (k141_44_72 and k141_44_73) | -
Acyl-phosphate:glycerol-3-phosphate acyltransferase (C14:1) | Glycerol 3-phosphate + Tetradecanoyl-phosphate (n-C14:1) -> 1-tetradec-7-enoyl-sn-glycerol 3-phosphate + H+ + Phosphate | cytosol | - | k141_22_39 | -
1-tetradec-7-enoyl-sn-glycerol 3-phosphate O-acyltransferase (n-C14:1) | 1-tetradec-7-enoyl-sn-glycerol 3-phosphate + Cis-tetradec-7-enoyl-[acyl-carrier protein] (n-C14:1) -> Acyl carrier protein + 1,2-ditetradec-7-enoyl-sn-glycerol 3-phosphate | cytosol | 2.3.1.51 | - | -
CDP-diacylglycerol synthetase (n-C14:1) | CTP + H+ + 1,2-ditetradec-7-enoyl-sn-glycerol 3-phosphate -> CDP-1,2-ditetradec-7-enoylglycerol + Diphosphate | cytosol | 2.7.7.41 | k141_7_51 | -
Phosphatidylglycerol synthase (n-C14:1) | CDP-1,2-ditetradec-7-enoylglycerol + Glycerol 3-phosphate -> CMP + H+ + Phosphatidylglycerophosphate (ditetradec-7-enoyl, n-C14:1) | cytosol | - | k141_36_52 or k141_54_52 | -
Phosphatidylglycerol phosphate phosphatase (n-C14:1) | H2O + Phosphatidylglycerophosphate (ditetradec-7-enoyl, n-C14:1) -> Phosphatidylglycerol (ditetradec-7-enoyl, n-C14:1) + Phosphate | cytosol | - | - | -
Acyl-(acyl carrier protein):phosphate acyltransferase (C16:1) | H+ + Cis-hexadec-9-enoyl-[acyl-carrier protein] (n-C16:1) + Phosphate -> Acyl carrier protein + Hexadecanoyl-phosphate (n-C16:1) | cytosol | - | k141_44_73 or (k141_44_72 and k141_44_73) | -
Acyl-phosphate:glycerol-3-phosphate acyltransferase (C16:1) | Glycerol 3-phosphate + Hexadecanoyl-phosphate (n-C16:1) -> 1-hexadec-9-enoyl-sn-glycerol 3-phosphate + H+ + Phosphate | cytosol | - | k141_22_39 | -
1-hexadec-7-enoyl-sn-glycerol 3-phosphate O-acyltransferase (n-C16:1) | 1-hexadec-9-enoyl-sn-glycerol 3-phosphate + Cis-hexadec-9-enoyl-[acyl-carrier protein] (n-C16:1) -> Acyl carrier protein + 1,2-dihexadec-9-enoyl-sn-glycerol 3-phosphate | cytosol | 2.3.1.51 | - | -
CDP-diacylglycerol synthetase (n-C16:1) | CTP + H+ + 1,2-dihexadec-9-enoyl-sn-glycerol 3-phosphate -> CDP-1,2-dihexadec-9-enoylglycerol + Diphosphate | cytosol | 2.7.7.41 | k141_7_51 | -
Phosphatidylglycerol synthase (n-C16:1) | CDP-1,2-dihexadec-9-enoylglycerol + Glycerol 3-phosphate -> CMP + H+ + Phosphatidylglycerophosphate (dihexadec-9-enoyl, n-C16:1) | cytosol | 2.7.8.5 | k141_36_52 or k141_54_52 | -
Phosphatidylglycerol phosphate phosphatase (n-C16:1) | H2O + Phosphatidylglycerophosphate (dihexadec-9-enoyl, n-C16:1) -> Phosphatidylglycerol (dihexadec-9-enoyl, n-C16:1) + Phosphate | cytosol | 3.1.3.27 | - | -
Phosphatidate phosphatase (n-C16:1) | H2O + 1,2-dihexadec-9-enoyl-sn-glycerol 3-phosphate -> 1,2-Diacyl-sn-glycerol (dihexadec-9-enoyl, n-C16:1) + Phosphate | cytosol | - | k141_54_122 | -
Diacylglycerol kinase (n-C16:1) | 1,2-Diacyl-sn-glycerol (dihexadec-9-enoyl, n-C16:1) + ATP -> ADP + H+ + 1,2-dihexadec-9-enoyl-sn-glycerol 3-phosphate | cytosol | - | k141_58_33 | -
Diacylglycerol kinase (n-C14:0) | 1,2-Diacyl-sn-glycerol (ditetradecanoyl, n-C14:0) + ATP -> ADP + H+ + 1,2-ditetradecanoyl-sn-glycerol 3-phosphate | cytosol | - | k141_58_33 | -
CDP-diacylglycerol synthetase (n-C14:0) | CTP + H+ + 1,2-ditetradecanoyl-sn-glycerol 3-phosphate -> CDP-1,2-ditetradecanoylglycerol + Diphosphate | cytosol | 2.7.7.41 | k141_7_51 | -
Phosphatidylglycerol synthase (n-C14:0) | CDP-1,2-ditetradecanoylglycerol + Glycerol 3-phosphate -> CMP + H+ + Phosphatidylglycerophosphate (ditetradecanoyl, n-C14:0) | cytosol | - | k141_36_52 or k141_54_52 | -
Phosphatidylglycerol phosphate phosphatase (n-C14:0) | H2O + Phosphatidylglycerophosphate (ditetradecanoyl, n-C14:0) -> Phosphatidylglycerol (ditetradecanoyl, n-C14:0) + Phosphate | cytosol | - | - | -
Diacylglycerol kinase (n-C14:1) | 1,2-Diacyl-sn-glycerol (ditetradec-7-enoyl, n-C14:1) + ATP -> ADP + H+ + 1,2-ditetradec-7-enoyl-sn-glycerol 3-phosphate | cytosol | - | k141_58_33 | -
Glycerophosphodiester phosphodiesterase (Glycerophosphocholine) | Sn-Glycero-3-phosphocholine + H2O -> Choline + Glycerol 3-phosphate + H+ | cytosol | 3.1.4.2, 3.1.4.46 | k141_35_168 or k141_7_102 | -
Glycerol-3-phosphate acyltransferase (C12:0) | Dodecanoyl-ACP (n-C12:0ACP) + Glycerol 3-phosphate -> 1-dodecanoyl-sn-glycerol 3-phosphate + Acyl carrier protein | cytosol | 2.3.1.15 | k141_44_72 or k141_44_73 | -
Glycerol-3-phosphate acyltransferase (C14:1) | Glycerol 3-phosphate + Cis-tetradec-7-enoyl-[acyl-carrier protein] (n-C14:1) -> 1-tetradec-7-enoyl-sn-glycerol 3-phosphate + Acyl carrier protein | cytosol | 2.3.1.15 | k141_44_72 | -
Glycerol-3-phosphate acyltransferase (C16:1) | Glycerol 3-phosphate + Cis-hexadec-9-enoyl-[acyl-carrier protein] (n-C16:1) -> 1-hexadec-9-enoyl-sn-glycerol 3-phosphate + Acyl carrier protein | cytosol | 2.3.1.15 | k141_22_39 or k141_44_72 or k141_44_73 | -
Glycerol 3 phosphate dehydrogenase  NAD | Dihydroxyacetone phosphate + H+ + NADH <-> Glycerol 3-phosphate + NAD+ | cytosol | 1.1.1.8, 1.1.1.94 | k141_27_26 or k141_35_7 | -
Glycerol 3 phosphate dehydrogenase  menaquinone 7 | Glycerol 3-phosphate + Menaquinone 7 -> Dihydroxyacetone phosphate + Menaquinol 7 | cytosol | - | k141_54_55 | -
Phosphatidylglycerol synthase (n-C16:0) | CDP-1,2-dihexadecanoylglycerol + Glycerol 3-phosphate -> CMP + H+ + Phosphatidylglycerophosphate (dihexadecanoyl, n-C16:0) | cytosol | 2.7.8.5 | k141_36_52 or k141_54_52 | -
Phosphatidylglycerol phosphate phosphatase (n-C16:0) | H2O + Phosphatidylglycerophosphate (dihexadecanoyl, n-C16:0) -> Phosphatidylglycerol (dihexadecanoyl, n-C16:0) + Phosphate | cytosol | 3.1.3.27 | k141_54_122 | -
Cardiolipin synthase (n-C16:0) | 2 Phosphatidylglycerol (dihexadecanoyl, n-C16:0) <-> Cardiolipin (tetrahexadecanoyl, n-C16:0) + Glycerol | cytosol | - | k141_35_20 | -
CLS | CDP-1,2-dihexadecanoylglycerol + Phosphatidylglycerol (dihexadecanoyl, n-C16:0) <-> Cardiolipin (tetrahexadecanoyl, n-C16:0) + CMP + H+ | cytosol | - | - | -
Phosphatidylglycerol synthase (n-C18:0) | CDP-1,2-dioctadecanoylglycerol + Glycerol 3-phosphate -> CMP + H+ + Phosphatidylglycerophosphate (dioctadecanoyl, n-C18:0) | cytosol | 2.7.8.5 | k141_36_52 or k141_54_52 | -
Phosphatidylglycerol phosphate phosphatase (n-C18:0) | H2O + Phosphatidylglycerophosphate (dioctadecanoyl, n-C18:0) -> Phosphatidylglycerol (dioctadecanoyl, n-C18:0) + Phosphate | cytosol | 3.1.3.27 | - | -
Phosphatidylglycerol synthase (n-C18:1) | CDP-1,2-dioctadec-11-enoylglycerol + Glycerol 3-phosphate -> CMP + H+ + Phosphatidylglycerophosphate (dioctadec-11-enoyl, n-C18:1) | cytosol | 2.7.8.5 | k141_36_52 or k141_54_52 | -
Phosphatidylglycerol phosphate phosphatase (n-C18:1) | H2O + Phosphatidylglycerophosphate (dioctadec-11-enoyl, n-C18:1) -> Phosphatidylglycerol (dioctadec-11-enoyl, n-C18:1) + Phosphate | cytosol | 3.1.3.27 | - | -
Glycerophosphodiester phosphodiesterase (Glycerophosphocholine) | Sn-Glycero-3-phosphocholine + H2O -> Choline + Glycerol 3-phosphate + H+ | periplasm | 3.1.4.2, 3.1.4.46 | k141_35_168 | -
Glycerophosphodiester phosphodiesterase (Glycerophosphoethanolamine) | Sn-Glycero-3-phosphoethanolamine + H2O -> Ethanolamine + Glycerol 3-phosphate + H+ | cytosol | 3.1.4.2, 3.1.4.46 | k141_35_168 or k141_7_102 | -
Glycerophosphodiester phosphodiesterase (Glycerophosphoethanolamine) | Sn-Glycero-3-phosphoethanolamine + H2O -> Ethanolamine + Glycerol 3-phosphate + H+ | periplasm | 3.1.4.2, 3.1.4.46 | k141_35_168 | -
Glycerophosphodiester phosphodiesterase (Glycerophosphoserine) | Glycerophosphoserine + H2O -> Glycerol 3-phosphate + H+ + L-Serine | cytosol | 3.1.4.46 | k141_35_168 or k141_7_102 | -
Glycerophosphodiester phosphodiesterase (Glycerophosphoserine) | Glycerophosphoserine + H2O -> Glycerol 3-phosphate + H+ + L-Serine | periplasm | 3.1.4.46 | k141_35_168 | -
Glycerophosphodiester phosphodiesterase (Glycerophosphoglycerol) | Glycerophosphoglycerol + H2O -> Glycerol 3-phosphate + Glycerol + H+ | cytosol | 3.1.4.46 | k141_35_168 or k141_7_102 | -
Glycerophosphodiester phosphodiesterase (Glycerophosphoglycerol) | Glycerophosphoglycerol + H2O -> Glycerol 3-phosphate + Glycerol + H+ | periplasm | 3.1.4.46 | k141_35_168 | -
Cardiolipin synthase (periplasmic, n-C12:0) | 2 Phosphatidylglycerol (didodecanoyl, n-C12:0) <-> Cardiolipin (tetradodecanoyl, n-C12:0) + Glycerol | periplasm | - | k141_22_123 or k141_35_20 | -
Cardiolipin hydrolase (periplasm, n-C12:0) | Cardiolipin (tetradodecanoyl, n-C12:0) + H2O -> H+ + 1,2-didodecanoyl-sn-glycerol 3-phosphate + Phosphatidylglycerol (didodecanoyl, n-C12:0) | periplasm | - | - | -
Phospholipase A1 (phosphatidate, n-C12:0) (periplasm) | H2O + 1,2-didodecanoyl-sn-glycerol 3-phosphate -> 2-dodecanoyl-sn-glycerol 3-phosphate + Dodecanoate (n-C12:0) | periplasm | 3.1.1.32 | - | -
Cardiolipin synthase (periplasmic, n-C14:0) | 2 Phosphatidylglycerol (ditetradecanoyl, n-C14:0) <-> Cardiolipin (tetratetradecanoyl, n-C14:0) + Glycerol | periplasm | - | k141_22_123 or k141_35_20 | -
Cardiolipin hydrolase (periplasm, n-C14:0) | Cardiolipin (tetratetradecanoyl, n-C14:0) + H2O -> H+ + 1,2-ditetradecanoyl-sn-glycerol 3-phosphate + Phosphatidylglycerol (ditetradecanoyl, n-C14:0) | periplasm | - | - | -
Phosphatidate phosphatase (periplasmic, n-C14:0) | H2O + 1,2-ditetradecanoyl-sn-glycerol 3-phosphate -> 1,2-Diacyl-sn-glycerol (ditetradecanoyl, n-C14:0) + Phosphate | periplasm | - | - | -
Cardiolipin synthase (periplasmic, n-C14:1) | 2 Phosphatidylglycerol (ditetradec-7-enoyl, n-C14:1) <-> Cardiolipin (tetratetradec-7-enoyl, n-C14:1) + Glycerol | periplasm | - | k141_22_123 or k141_35_20 | -
Cardiolipin hydrolase (periplasm, n-C14:1) | Cardiolipin (tetratetradec-7-enoyl, n-C14:1) + H2O -> H+ + 1,2-ditetradec-7-enoyl-sn-glycerol 3-phosphate + Phosphatidylglycerol (ditetradec-7-enoyl, n-C14:1) | periplasm | - | - | -
Phosphatidate phosphatase (periplasmic, n-C14:1) | H2O + 1,2-ditetradec-7-enoyl-sn-glycerol 3-phosphate -> 1,2-Diacyl-sn-glycerol (ditetradec-7-enoyl, n-C14:1) + Phosphate | periplasm | - | - | -
Phospholipase A2 (phosphatidate, n-C14:1) (periplasm) | H2O + 1,2-ditetradec-7-enoyl-sn-glycerol 3-phosphate -> 1-tetradec-7-enoyl-sn-glycerol 3-phosphate + H+ + Tetradecenoate (n-C14:1) | periplasm | 3.1.1.4 | - | -
Lysophospholipase L1 (2-acylglycerophosphotidate, n-C14:1) (periplasm) | 1-tetradec-7-enoyl-sn-glycerol 3-phosphate + H2O -> Glycerol 3-phosphate + H+ + Tetradecenoate (n-C14:1) | periplasm | 3.1.1.5 | - | -
Cardiolipin synthase (periplasmic, n-C16:0) | 2 Phosphatidylglycerol (dihexadecanoyl, n-C16:0) <-> Cardiolipin (tetrahexadecanoyl, n-C16:0) + Glycerol | periplasm | - | k141_22_123 or k141_35_20 | -
Cardiolipin hydrolase (periplasm, n-C16:0) | Cardiolipin (tetrahexadecanoyl, n-C16:0) + H2O -> H+ + 1,2-dihexadecanoyl-sn-glycerol 3-phosphate + Phosphatidylglycerol (dihexadecanoyl, n-C16:0) | periplasm | - | - | -
Phosphatidate phosphatase (periplasmic, n-C16:0) | H2O + 1,2-dihexadecanoyl-sn-glycerol 3-phosphate -> 1,2-Diacyl-sn-glycerol (dihexadecanoyl, n-C16:0) + Phosphate | periplasm | 3.1.3.4 | - | -
Cardiolipin synthase (periplasmic, n-C16:1) | 2 Phosphatidylglycerol (dihexadec-9-enoyl, n-C16:1) <-> Cardiolipin (tetrahexadec-9-enoyl, n-C16:1) + Glycerol | periplasm | - | k141_22_123 or k141_35_20 | -
Cardiolipin hydrolase (periplasm, n-C16:1) | Cardiolipin (tetrahexadec-9-enoyl, n-C16:1) + H2O -> H+ + 1,2-dihexadec-9-enoyl-sn-glycerol 3-phosphate + Phosphatidylglycerol (dihexadec-9-enoyl, n-C16:1) | periplasm | - | - | -
Phosphatidate phosphatase (periplasmic, n-C16:1) | H2O + 1,2-dihexadec-9-enoyl-sn-glycerol 3-phosphate -> 1,2-Diacyl-sn-glycerol (dihexadec-9-enoyl, n-C16:1) + Phosphate | periplasm | - | - | -
Phospholipase A2 (phosphatidate, n-C16:1) (periplasm) | H2O + 1,2-dihexadec-9-enoyl-sn-glycerol 3-phosphate -> 1-hexadec-9-enoyl-sn-glycerol 3-phosphate + H+ + Hexadecenoate (n-C16:1) | periplasm | - | - | -
Lysophospholipase L1 (2-acylglycerophosphotidate, n-C16:1) (periplasm) | 1-hexadec-9-enoyl-sn-glycerol 3-phosphate + H2O -> Glycerol 3-phosphate + H+ + Hexadecenoate (n-C16:1) | periplasm | - | - | -
Cardiolipin synthase (periplasmic, n-C18:0) | 2 Phosphatidylglycerol (dioctadecanoyl, n-C18:0) <-> Cardiolipin (tetraoctadecanoyl, n-C18:0) + Glycerol | periplasm | - | k141_22_123 or k141_35_20 | -
Cardiolipin hydrolase (periplasm, n-C18:0) | Cardiolipin (tetraoctadecanoyl, n-C18:0) + H2O -> H+ + 1,2-dioctadecanoyl-sn-glycerol 3-phosphate + Phosphatidylglycerol (dioctadecanoyl, n-C18:0) | periplasm | - | - | -
Phosphatidate phosphatase (periplasmic, n-C18:0) | H2O + 1,2-dioctadecanoyl-sn-glycerol 3-phosphate -> 1,2-Diacyl-sn-glycerol (dioctadecanoyl, n-C18:0) + Phosphate | periplasm | - | - | -
Cardiolipin synthase (periplasmic, n-C18:1) | 2 Phosphatidylglycerol (dioctadec-11-enoyl, n-C18:1) <-> Cardiolipin (tetraoctadec-11-enoyl, n-C18:1) + Glycerol | periplasm | - | k141_22_123 or k141_35_20 | -
Cardiolipin hydrolase (periplasm, n-C18:1) | Cardiolipin (tetraoctadec-11-enoyl, n-C18:1) + H2O -> H+ + 1,2-dioctadec-11-enoyl-sn-glycerol 3-phosphate + Phosphatidylglycerol (dioctadec-11-enoyl, n-C18:1) | periplasm | - | - | -
Phosphatidate phosphatase (periplasmic, n-C18:1) | H2O + 1,2-dioctadec-11-enoyl-sn-glycerol 3-phosphate -> 1,2-Diacyl-sn-glycerol (dioctadec-11-enoyl, n-C18:1) + Phosphate | periplasm | - | - | -
Glycerophosphodiester phosphodiesterase (Glycerophosphoinositol) | Sn-Glycero-3-phospho-1-inositol + H2O -> Glycerol 3-phosphate + H+ + Myo-Inositol | cytosol | 3.1.4.44 | k141_35_168 or k141_7_102 | -
Glycerophosphodiester phosphodiesterase (Glycerophosphoinositol) | Sn-Glycero-3-phospho-1-inositol + H2O -> Glycerol 3-phosphate + H+ + Myo-Inositol | periplasm | 3.1.4.44 | k141_35_168 | -
Lysophospholipase L2 (2-acylglycerophosphotidate, n-C12:0) | 2-dodecanoyl-sn-glycerol 3-phosphate + H2O -> Dodecanoate (n-C12:0) + Glycerol 3-phosphate + 2 H+ | cytosol | 3.1.1.5 | - | -
2-acyl-glycerophospho-ethanolamine acyltransferase (n-C12:0) | 2-Acyl-sn-glycero-3-phosphoethanolamine (n-C12:0) + ATP + Dodecanoate (n-C12:0) -> AMP + Phosphatidylethanolamine (didodecanoyl, n-C12:0) + Diphosphate | cytosol | - | - | -
Phosphatidylglycerol phosphate phosphatase (periplasm, n-C14:0) | H2O + Phosphatidylglycerophosphate (didodecanoyl, n-C12:0) -> Phosphatidylglycerol (didodecanoyl, n-C12:0) + Phosphate | periplasm | 3.1.3.27 | - | -
Phosphatidylglycerol phosphate phosphatase (periplasm, n-C14:0) | H2O + Phosphatidylglycerophosphate (ditetradecanoyl, n-C14:0) -> Phosphatidylglycerol (ditetradecanoyl, n-C14:0) + Phosphate | periplasm | - | - | -
Phosphatidylglycerol phosphate phosphatase (periplasm, n-C14:1) | H2O + Phosphatidylglycerophosphate (ditetradec-7-enoyl, n-C14:1) -> Phosphatidylglycerol (ditetradec-7-enoyl, n-C14:1) + Phosphate | periplasm | - | - | -
Phosphatidylglycerol phosphate phosphatase (periplasm, n-C16:0) | H2O + Phosphatidylglycerophosphate (dihexadecanoyl, n-C16:0) -> Phosphatidylglycerol (dihexadecanoyl, n-C16:0) + Phosphate | periplasm | 3.1.3.27 | - | -
Phosphatidylglycerol phosphate phosphatase (periplasm, n-C16:1) | H2O + Phosphatidylglycerophosphate (dihexadec-9-enoyl, n-C16:1) -> Phosphatidylglycerol (dihexadec-9-enoyl, n-C16:1) + Phosphate | periplasm | 3.1.3.27 | - | -
Phosphatidylglycerol phosphate phosphatase (periplasm, n-C18:0) | H2O + Phosphatidylglycerophosphate (dioctadecanoyl, n-C18:0) -> Phosphatidylglycerol (dioctadecanoyl, n-C18:0) + Phosphate | periplasm | 3.1.3.27 | - | -
Phosphatidylglycerol phosphate phosphatase (periplasm, n-C18:1) | H2O + Phosphatidylglycerophosphate (dioctadec-11-enoyl, n-C18:1) -> Phosphatidylglycerol (dioctadec-11-enoyl, n-C18:1) + Phosphate | periplasm | 3.1.3.27 | - | -
Phospholipase A1 (phosphatidylethanolamine, n-C12:0) (periplasm) | H2O + Phosphatidylethanolamine (didodecanoyl, n-C12:0) -> 2-Acyl-sn-glycero-3-phosphoethanolamine (n-C12:0) + Dodecanoate (n-C12:0) + H+ | periplasm | - | - | -
Phospholipase A1 (phosphatidylethanolamine, n-C14:1) (periplasm) | H2O + Phosphatidylethanolamine (ditetradec-7-enoyl, n-C14:1) -> 2-Acyl-sn-glycero-3-phosphoethanolamine (n-C14:1) + H+ + Tetradecenoate (n-C14:1) | periplasm | - | - | -
Diacylglycerol kinase (n-C16:0) | 1,2-Diacyl-sn-glycerol (dihexadecanoyl, n-C16:0) + ATP -> ADP + H+ + 1,2-dihexadecanoyl-sn-glycerol 3-phosphate | cytosol | 2.7.1.107 | k141_58_33 | -
CDP-diacylglycerol synthetase (n-C16:0) | CTP + H+ + 1,2-dihexadecanoyl-sn-glycerol 3-phosphate -> CDP-1,2-dihexadecanoylglycerol + Diphosphate | cytosol | 2.7.7.41 | k141_7_51 | -
Phosphatidate phosphatase (n-C16:0) | H2O + 1,2-dihexadecanoyl-sn-glycerol 3-phosphate -> 1,2-Diacyl-sn-glycerol (dihexadecanoyl, n-C16:0) + Phosphate | cytosol | 3.1.3.4 | k141_54_122 | -
Diacylglycerol kinase (n-C18:0) | 1,2-Diacyl-sn-glycerol (dioctadecanoyl, n-C18:0) + ATP -> ADP + H+ + 1,2-dioctadecanoyl-sn-glycerol 3-phosphate | cytosol | - | k141_58_33 | -
CDP-diacylglycerol synthetase (n-C18:0) | CTP + H+ + 1,2-dioctadecanoyl-sn-glycerol 3-phosphate -> CDP-1,2-dioctadecanoylglycerol + Diphosphate | cytosol | 2.7.7.41 | k141_7_51 | -
Phosphatidate phosphatase (n-C18:0) | H2O + 1,2-dioctadecanoyl-sn-glycerol 3-phosphate -> 1,2-Diacyl-sn-glycerol (dioctadecanoyl, n-C18:0) + Phosphate | cytosol | - | k141_54_122 | -
Diacylglycerol kinase (n-C18:1) | 1,2-Diacyl-sn-glycerol (dioctadec-11-enoyl, n-C18:1) + ATP -> ADP + H+ + 1,2-dioctadec-11-enoyl-sn-glycerol 3-phosphate | cytosol | - | k141_58_33 | -
CDP-diacylglycerol synthetase (n-C18:1) | CTP + H+ + 1,2-dioctadec-11-enoyl-sn-glycerol 3-phosphate -> CDP-1,2-dioctadec-11-enoylglycerol + Diphosphate | cytosol | 2.7.7.41 | k141_7_51 | -
Phosphatidate phosphatase (n-C18:1) | H2O + 1,2-dioctadec-11-enoyl-sn-glycerol 3-phosphate -> 1,2-Diacyl-sn-glycerol (dioctadec-11-enoyl, n-C18:1) + Phosphate | cytosol | - | k141_54_122 | -

Genes: k141_44_73, k141_44_72, k141_22_39, k141_22_123, k141_35_20, k141_58_33, k141_7_51, k141_27_26, k141_35_7, k141_54_55, k141_35_168, k141_7_102, k141_54_122, k141_36_52, k141_54_52

Subsystem: Glycerophospholipid metabolism